One subsystem of AGORA2 Streptococcus pneumoniae GA49194, a genome-scale metabolic model of Streptococcus pneumoniae GA49194, version 2.01: 12 reactions and 10 genes.

1. aspartate kinase, irreversible
   L-aspartate + ATP -> 4-Phospho-L-aspartate + ADP  (cytosol)
   Genes: 760852.3.422.peg

2. aspartate-semialdehyde dehydrogenase, EC 1.2.1.11
   L-Aspartate 4-semialdehyde + NADP+ + phosphate <-> 4-Phospho-L-aspartate + H+ + NADPH  (cytosol)
   Genes: 760852.3.976_2.peg
   MetaNetX MNXR832

3. Choline sulfate sulfohydrolase, EC 3.1.6.6
   Choline sulfate + H2O -> Choline + H+ + sulfate  (cytosol)
   Genes: CN64_RS11390
   MetaNetX MNXR1156

4. homoserine dehydrogenase (NADH), EC 1.1.1.3
   L-homoserine + NAD+ <-> L-Aspartate 4-semialdehyde + H+ + NADH  (cytosol)
   Genes: 760852.3.1302.peg
   MetaNetX MNXR3044

5. homoserine dehydrogenase (NADPH), EC 1.1.1.3
   L-homoserine + NADP+ <-> L-Aspartate 4-semialdehyde + H+ + NADPH  (cytosol)
   Genes: 760852.3.1302.peg
   MetaNetX MNXR3045

6. homoserine kinase, EC 2.7.1.39
   ATP + L-homoserine -> ADP + H+ + O-phosphonato-L-homoserine(2-)  (cytosol)
   Genes: 760852.3.1301_6.peg
   Rhea 13988; KEGG R01771; MetaNetX MNXR100737

7. Threonine Synthase, EC 4.2.3.1
   H2O + O-phosphonato-L-homoserine(2-) -> phosphate + L-threonine  (cytosol)
   Genes: 760852.3.1969.peg
   KEGG R01466; MetaNetX MNXR104846

8. L-Threonine Deaminase, EC 4.3.1.19
   L-threonine -> 2-Oxobutanoate + Ammonium  (cytosol)
   Genes: 760852.3.456_1.peg
   KEGG R00996; MetaNetX MNXR104714

9. 3-Phospho-D-glycerateNAD+ 2-oxidoreductase, EC 1.1.1.95
   3-Phospho-D-glycerate + NAD+ <-> 3-phosphonatooxypyruvate(3-) + H+ + NADH  (cytosol)
   MetaNetX MNXR4184

10. Phosphoserine Transaminase, EC 2.6.1.52
   3-phosphonatooxypyruvate(3-) + L-glutamate -> 2-Oxoglutarate + O-Phospho-L-serine  (cytosol)
   Rhea 14332; KEGG R04173; MetaNetX MNXR103225

11. Phosphoserine Phosphatase (L-Serine), EC 3.1.3.3
   H2O + O-Phospho-L-serine -> phosphate + L-serine  (cytosol)
   Genes: 760852.3.1091_4.peg or 760852.3.1092_4.peg
   Rhea 21211; KEGG R00582; MetaNetX MNXR103260

12. Glycine Hydroxymethyltransferase, Reversible, EC 2.1.2.1
   L-serine + 5,6,7,8-Tetrahydrofolate <-> Glycine + H2O + 5,10-Methylenetetrahydrofolate  (cytosol)
   Genes: 760852.3.986.peg
   Rhea 15484; KEGG R00945; MetaNetX MNXR100142

Genes: 760852.3.976_2.peg, 760852.3.422.peg, CN64_RS11390, 760852.3.986.peg, 760852.3.1302.peg, 760852.3.1301_6.peg, 760852.3.1091_4.peg, 760852.3.1092_4.peg, 760852.3.456_1.peg, 760852.3.1969.peg

Subsystem: Glycine, serine, alanine, and threonine metabolism